One subsystem of GCF_020709245.1 (pascalaldo/bigg_models_data), a genome-scale metabolic model of an organism or community that the file does not name: 5 reactions and 4 genes.
The model file names no subsystems; reactions are grouped by the subsystem or pathway that their identifiers have in BiGG, VMH, KEGG or MetaCyc, so a group may be only a fragment of its pathway.

- 3-Hydroxypropanal + H+ + NADH ⇌ 1,3-Propanediol + NAD+ in the cytosol. 1,3-propanediol dehydrogenase (EC 1.1.1.202), encoded by CLOINNGCF_020709245_01020.
- Myo-Inositol + NAD+ → 2-Inosose + H+ + NADH in the cytosol. Inositol 2-dehydrogenase (EC 1.1.1.18), encoded by CLOINNGCF_020709245_15410.
- Acetoacetate + Succinyl-CoA ⇌ Acetoacetyl-CoA + Succinate in the cytosol. 3-oxoacid CoA-transferase (Succinyl-CoA: acetoacetate) (EC 2.8.3.5), no gene assigned.
- 2 H+ [periplasm] + Menaquinone 8 [cytosol] + Succinate [cytosol] → Fumarate [cytosol] + 2 H+ [cytosol] + Menaquinol 8 [cytosol]. Fumarate reductase / succinate dehydrogenase (irreversible) (periplasmic, membrane potential dissipating), encoded by CLOINNGCF_020709245_03160.
- ATP + Phosphate + Pyruvate → AMP + H+ + Phosphoenolpyruvate + Diphosphate in the cytosol. Pyruvate,phosphate dikinase. (EC 2.7.9.1), encoded by CLOINNGCF_020709245_07845.

Genes: CLOINNGCF_020709245_01020, CLOINNGCF_020709245_03160, CLOINNGCF_020709245_15410, CLOINNGCF_020709245_07845

Subsystem: Central Metabolism